Lactobacillus kisonensis F0435 (Tjmoutinho/Lactobacillus): Exchange and demand reactions
Organism: Lentilactobacillus kisonensis F0435
96 reactions.

Boundary reactions, extracellular, both ways: H+; L-methionine R-oxide; Pb; Glycine; L-alanylglycine; ala-L-Thr-L; ala-L-glu-L; Salicin; Cd2+; GLUM; D-Fructose; Glycerol-3-phosphate; H2O; L-Glutamate; Na+; Cu2+; L-Arabinose; D-Mannitol; Cys-Gly; GLCN; NH3; L-Arginine; Ornithine; Ni2+; Maltose; Glycerol; Gly-Met; Phosphate; L-Methionine; Zn2+; ala-L-asp-L; D-Glucose; Sucrose; Dulcose; Gly-Phe; D-Serine; L-Serine; Xylose; D-Methionine; N-Acetyl-D-glucosamine; Butyro-betaine; Gly-Cys; Ursin; XAN; Gly-Gln; Riboflavin; Sorbitol; D-Alanine; Galactose; Mg; D-Mannose; L-Lysine; BET; Gly-Tyr; fe3; Mn2+; Co2+; ARSENOBETAINE; L-Methionine S-oxide; Hg2+; Ala-Leu; gly-asp-L; TRHL; HYXN; crotonobetaine; gly-pro-L; Gly-Leu; BIOT; O2; gly-glu-L; Ala-Gln; Uracil; L-Glutamine; met-L-ala-L; gly-asn-L; K+; LACT; Ala-His; Thiamin; CELB; CO2; PAN; Cl-; Spermidine; L-Valine; ocdca; Nicotinamide ribonucleotide; L-Tryptophan; Ca2+; Menaquinone 7; dGTP; L-Isoleucine; Sulfate; Heme; Folate.

Boundary reactions, cytosol, both ways: Biomass.